One subsystem of bacc_sp_cf (Porthmeus/MeMoMe), a genome-scale metabolic model of an organism or community that the file does not name: 11 reactions.

- H+ + ATP + CoA + fa3 -> PPi + AMP + fa3coa in the cytosol. FACOAL150(ISO) (EC 6.2.1.3), no gene assigned.
- H+ + ATP + CoA + fa6 -> PPi + AMP + fa6coa in the cytosol. FACOAL160(ISO) (EC 6.2.1.3), no gene assigned.
- H+ + ATP + CoA + fa11 -> PPi + AMP + fa11coa in the cytosol. FACOAL170(ISO) (EC 6.2.1.3), no gene assigned.
- H+ + ATP + CoA + ocdca -> PPi + AMP + strcoa in the cytosol. fatty-acid--CoA ligase (octadecanoate) (EC 6.2.1.3), no gene assigned.
- H+ + ATP + CoA + fa1 -> PPi + AMP + fa1coa in the cytosol. FACOAL140(ISO) (EC 6.2.1.3), no gene assigned.
- H+ + ATP + CoA + fa4 -> PPi + AMP + fa4coa in the cytosol. FACOAL150(anteiso) (EC 6.2.1.3), no gene assigned.
- H+ + ATP + CoA + fa12 -> PPi + fa12coa + AMP in the cytosol. FACOAL170(anteiso) (EC 6.2.1.3), no gene assigned.
- H+ + ATP + CoA + Myristic acid -> PPi + AMP + Myristoyl-CoA in the cytosol. fatty-acid--CoA ligase (tetradecanoate) (EC 6.2.1.3), no gene assigned.
- H+ + ATP + CoA + octadecenoate -> PPi + AMP + Octadecenoyl-CoA in the cytosol. fatty-acid--CoA ligase (octadecenoate), no gene assigned.
- H+ + ATP + CoA + hexadecenoate -> PPi + AMP + Hexadecenoyl-CoA in the cytosol. fatty-acid--CoA ligase (hexadecenoate), peroxisomal, no gene assigned.
- H+ + ATP + CoA + Palmitate -> PPi + AMP + Palmitoyl-CoA in the cytosol. Palmitate:CoA ligase (AMP-forming) (EC 6.2.1.3), no gene assigned.

Subsystem: (77) Fatty acid activation